One subsystem of AGORA2 Salmonella enterica subsp enterica serovar Hartford str 2012K 0272, a genome-scale metabolic model of Salmonella enterica subsp enterica serovar Hartford str 2012K 0272, version 2.01: 8 reactions and 21 genes.

1. N-acetylglutamate synthase, EC 2.3.1.1
   Acetyl-CoA + L-glutamate → N-acetyl-L-glutamate(2-) + CoA + H+  (cytosol)
   Genes: 1328329.3.2564_1.peg
   MetaNetX MNXR30582

2. Acetylornithine deacetylase, reversible, EC 3.5.1.14, 3.5.1.16
   N(2)-acetyl-L-ornithine + H2O ⇌ Acetate + Ornithine  (cytosol)
   Genes: 1328329.3.2905_14.peg or 1328329.3.3973.peg or 1328329.3.4856_10.peg
   MetaNetX MNXR30607

3. Glycine Amidinotransferase, Cytosolic, EC 2.1.4.1
   L-arginine + Glycine ⇌ guanidinoacetic acid + Ornithine  (cytosol)
   Genes: L092_RS0116675 or L092_RS0100590 or L092_RS0101510 or WP_001072436.1 or WP_000130175.1
   MetaNetX MNXR100312

4. ornithine carbamoyltransferase, EC 2.1.3.3
   Carbamoyl phosphate + Ornithine ⇌ L-citrulline + H+ + phosphate  (cytosol)
   Genes: 1328329.3.3042_21.peg or 1328329.3.3049_21.peg
   MetaNetX MNXR51003

5. Ornithine Decarboxylase, EC 4.1.1.17
   H+ + Ornithine → CO2 + Putrescine  (cytosol)
   Genes: (WP_001292402.1 or WP_000839728.1 or L092_RS0115135 or L092_RS0118550) or (WP_000132301.1 or L092_RS0117325 or WP_038806857.1 or L092_RS0102140)
   Rhea 22967; KEGG R00670; MetaNetX MNXR102209

6. Spermidine Synthase, EC 2.5.1.16
   S-Adenosylmethioninamine + Putrescine → 5-Methylthioadenosine + H+ + Spermidine  (cytosol)
   Genes: L092_RS0116005
   KEGG R01920; MetaNetX MNXR95860

7. N-acetyl-g-glutamyl-phosphate reductase, EC 1.2.1.38
   2-acetamido-5-oxopentanoate + NADP+ + phosphate ⇌ N-acetyl-L-gamma-glutamyl phosphate(3-) + H+ + NADPH  (cytosol)
   Genes: 1328329.3.1069.peg
   MetaNetX MNXR571

8. L-Glutamate 5-Semialdehyde Dehydratase (Spontaneous)
   L-Glutamate 5-semialdehyde → 1-Pyrroline-5-carboxylate + H2O + H+  (cytosol)
   Rhea 28237; KEGG R03314; MetaNetX MNXR99897

Subsystem: Urea cycle